Biotin metabolism in Porphyromonadaceae nov ERR2221202
Subsystem of AGORA2 Porphyromonadaceae nov ERR2221202, a genome-scale metabolic model of Porphyromonadaceae nov ERR2221202, version 2.01. It holds 4 reactions and 4 genes.
Reactions are grouped by the subsystem they have in other AGORA2 strains.

1. 8-amino-7-oxononanoate synthase (AOXSr), EC 2.3.1.47
   L-alanine + H+ + Pimeloyl-CoA <=> 8-Amino-7-oxononanoate + CO2 + CoA  (cytoplasm)
   Genes: ERR2221202.contigs.RAST.CDS.697

2. adenosylmethionine-8-amino-7-oxononanoate transaminase (AMAOTr), EC 2.6.1.62
   8-Amino-7-oxononanoate + S-Adenosyl-L-methionine <=> S-Adenosyl-4-methylthio-2-oxobutanoate + 7,8-Diaminononanoate  (cytoplasm)
   Genes: ERR2221202.contigs.RAST.CDS.371

3. dethiobiotin synthase (DBTS), EC 6.3.3.3
   ATP + CO2 + 7,8-Diaminononanoate => ADP + Dethiobiotin + 3 H+ + phosphate  (cytoplasm)
   Genes: ERR2221202.contigs.RAST.CDS.695

4. Biotin synthase (BTS4), EC 2.8.1.6
   S-Adenosyl-L-methionine + Dethiobiotin + Sulfur => Biotin + 5-Deoxyadenosine + H+ + L-methionine  (cytoplasm)
   Genes: ERR2221202.contigs.RAST.CDS.2287